One subsystem of AGORA2 Actinobacillus pleuropneumoniae serovar 6 str Femo, a genome-scale metabolic model of Actinobacillus pleuropneumoniae serovar 6 str Femo, version 2.01: 25 reactions and 24 genes.

1. alcophosphamide:NAD+ oxidoreductase
   Aldophosphamide + H+ + NADH <=> Alcophosphamide + NAD+  (cytosol)
   Genes: APP6_RS08245 or APP6_RS04495

2. 2-carboxybenzaldehyde dehydrogenase
   H2O + NAD+ + o-Formylbenzoic acid <=> 2 H+ + NADH + Phthalate  (cytosol)
   Genes: DRF63_RS06660 [WP_005598190.1] or APP6_RS05210 or asd [WP_005595584.1] or APP6_RS06370

3. Acetyl-CoA:chloramphenicol O3-acetyltransferase
   Acetyl-CoA + Chloramphenicol <=> Chloramphenicol 3-acetate + CoA  (cytosol)
   Genes: APP6_RS01705 or WP_005607185.1

4. cis-3-Chloro-2-propene-1-ol:NAD+ oxidoreductase
   cis-3-Chloro-2-propene-1-ol + NAD+ <=> cis-3-Chloroallyl aldehyde + H+ + NADH  (cytosol)
   Genes: APP6_RS04495 or APP6_RS08245

5. Dichloromethane chloride-lyase (chloride-hydrolysing)
   Dichloromethane + H2O <=> 2 Hydrochloric Acid + formaldehyde  (cytosol)
   Genes: APP6_RS09420 or APP6_RS08030 or WP_005608256.1

6. formaldehyde:NAD+ oxidoreductase (mycothiol-formylating)
   formaldehyde + Mycothiol + NAD+ <=> H+ + NADH + S-Formylmycothiol  (cytosol)
   Genes: APP6_RS05210 or asd [WP_005595584.1] or DRF63_RS06660 [WP_005598190.1] or APP6_RS06370

7. 5-deoxy-5-fluorocytidine aminohydrolase
   5-Deoxy-5-fluorocytidine + H2O + H+ <=> 5-Deoxy-5-fluorouridine + Ammonium  (cytosol)
   Genes: APP6_RS09250

8. fluoroacetaldehyde:L-threonine aldehydetransferase
   Fluoroacetaldehyde + L-threonine <=> 4-Fluoro-L-threonine + Acetaldehyde  (cytosol)
   Genes: WP_005607592.1

9. ATP:5-fluorouridine 5-phosphotransferase
   5-Fluorouridine + ATP <=> 5-Fluorouridine monophosphate + ADP  (cytosol)
   Genes: APP6_RS02310 or WP_005609104.1

10. 5-fluorouridine monophosphate:diphosphate phospho-alpha-D-ribosyl-transferase
   5-Fluorouracil + H+ + 5-Phospho-alpha-D-ribose 1-diphosphate <=> 5-Fluorouridine monophosphate + Diphosphate  (cytosol)
   Genes: APP6_RS01615 or purF [WP_005596482.1]

11. Trichloroethanol:NAD+ Oxidoreductase, EC 1.1.1.1
   Chloral Hydrate + H+ + NADH => Trichloroethanol + H2O + NAD+  (cytosol)
   Genes: APP6_RS04495 or APP6_RS08245

12. 4-Hydroxymethylsalicylaldehyde: NAD+ Oxidoreductase
   2-Hydroxy-4-hydroxymethyl-benzaldehyde + H2O + NAD+ <=> 4-Hydroxymethylsalicylate + 2 H+ + NADH  (cytosol)
   Genes: APP6_RS06370 or APP6_RS05210 or asd [WP_005595584.1] or DRF63_RS06660 [WP_005598190.1]

13. 1-Hydroxy-2-naphthaldehyde: NAD+ Oxidoreductase
   1-Hydroxy-2-naphthaldehyde + H2O + NAD+ <=> 1-Hydroxy-2-naphthoate + 2 H+ + NADH  (cytosol)
   Genes: APP6_RS06370 or APP6_RS05210 or asd [WP_005595584.1] or DRF63_RS06660 [WP_005598190.1]

14. 2-hydroxy-6-oxocyclohexane-1-carbonyl-CoA hydrolase (decyclizing)
   6-Oxo-2-hydroxycyclohexane-1-carboxyl-CoA + H2O <=> 3-Hydroxypimelyl-CoA + H+  (cytosol)
   Genes: WP_005608437.1 or APP6_RS06460

15. 4-hydroxy-5-phenyltetrahydro-1,3-oxazin-2-one:NAD+ oxidoreductase
   4-Hydroxy-5-phenyltetrahydro-1,3-oxazin-2-one + NAD+ <=> 5-Phenyl-1,3-oxazinane-2,4-dione + H+ + NADH  (cytosol)
   Genes: APP6_RS08245 or APP6_RS04495

16. 3-Isopropylbut-3-enoyl-CoA thioesterase
   3-Isopropylbut-3-enoyl-CoA + H2O <=> 3-Isopropylbut-3-enoic acid + CoA + 2 H+  (cytosol)
   Genes: APP6_RS06460 or WP_005608437.1

17. 2-Ketocyclohexane-1-carboxyl-CoA Hydrolase
   2-Oxocyclohexane-1-carbonyl-CoA + H2O <=> 2 H+ + Pimeloyl-CoA  (cytosol)
   Genes: APP6_RS06460 or WP_005608437.1

18. ATP:5-methyldeoxycytidine-5-phosphate phosphotransferase
   ATP + Deoxy-5-methylcytidylate <=> 5-Methyldeoxycytidine diphosphate + ADP  (cytosol)
   Genes: pyrH [WP_005596787.1]

19. 3-Methylsalicylaldehyde: NAD+ Oxidoreductase
   H2O + 2-Hydroxy-3-methylbenzaldehyde + NAD+ <=> 3-Methylsalicylate + 2 H+ + NADH  (cytosol)
   Genes: DRF63_RS06660 [WP_005598190.1] or APP6_RS05210 or asd [WP_005595584.1] or APP6_RS06370

20. 1-Naphthaldehyde: NAD+ Oxidoreductase
   1-Naphthaldehyde + H2O + NAD+ <=> alpha-Naphthoic acid + 2 H+ + NADH  (cytosol)
   Genes: DRF63_RS06660 [WP_005598190.1] or APP6_RS05210 or asd [WP_005595584.1] or APP6_RS06370

21. 2-Naphthaldehyde: NAD+ Oxidoreductase
   2-Naphthaldehyde + H2O + NAD+ <=> beta-Naphthoic acid + 2 H+ + NADH  (cytosol)
   Genes: APP6_RS06370 or APP6_RS05210 or asd [WP_005595584.1] or DRF63_RS06660 [WP_005598190.1]

22. 2-phenyl-1,3-propanediol monocarbamate:NAD+ oxidoreductase
   2-Phenyl-1,3-propanediol monocarbamate + NAD+ <=> 3-Carbamoyl-2-phenylpropionaldehyde + H+ + NADH  (cytosol)
   Genes: APP6_RS08245 or APP6_RS04495

23. trans-3-Chloro-2-propene-1-ol:NAD+ oxidoreductase
   NAD+ + trans-3-Chloro-2-propene-1-ol <=> H+ + NADH + trans-3-Chloroallyl aldehyde  (cytosol)
   Genes: APP6_RS08245 or APP6_RS04495

24. 6-thioinosine 5-monophosphate:NAD+ oxidoreductase
   6-Thioinosine 5-monophosphate + H2O + NAD+ <=> 6-Thioxanthine 5-monophosphate + H+ + NADH  (cytosol)
   Genes: WP_005618886.1

25. ATP:viomycin O-phosphotransferase
   ATP + Viomycin <=> ADP + H+ + O-Phosphoviomycin  (cytosol)
   Genes: DRF63_RS04090 [WP_005597201.1] or APP6_RS10195 or folA [WP_005597400.1]

Subsystem: Xenobiotics metabolism